698954.3 (emmamglass/Gardnerella_Pangenome): Streptomycin biosynthesis
Organism: Gardnerella vaginalis 6420B
3 reactions and 3 genes.
The model file names no subsystems; reactions are grouped by the subsystem or pathway that their identifiers have in BiGG, VMH, KEGG or MetaCyc, so a group may be only a fragment of its pathway.
The model names genes by KEGG entries, such as gva:HMPREF0424_1276. These are probably homologs, not this organism's own genes.

1. 1D-myo-inositol-3-phosphate lyase (isomerizing), EC 5.5.1.4
   6-O-phosphonato-alpha-D-glucopyranose -> Inositol 3-phosphate  (cytosol)
   Genes: gva:HMPREF0424_1276

2. Myo-Inositol-1(Or 4)-Monophosphatase, EC 3.1.3.25
   H2O + Inositol 3-phosphate -> Phosphate + L-Inositol  (cytosol)
   Genes: gva:HMPREF0424_0896

3. Dtdp-Glucose 4,6-Dehydratase, EC 4.2.1.46
   dTDPglucose -> dTDP-4-oxo-6-deoxy-D-glucose + H2O  (cytosol)
   Genes: gva:HMPREF0424_1177

Genes: gva:HMPREF0424_1276, gva:HMPREF0424_1177, gva:HMPREF0424_0896